59610.0 (lanl/friendlyNets): Pantothenate and CoA biosynthesis
Organism: Desulforamulus reducens
12 reactions and 10 genes.
The model file names no subsystems; reactions are grouped by the subsystem or pathway that their identifiers have in BiGG, VMH, KEGG or MetaCyc, so a group may be only a fragment of its pathway.

1. 2,3-Dihydroxy-3-methylbutanoate hydro-lyase (rxn00898_c0), EC 4.2.1.9
   2,3-Dihydroxy-isovalerate => 3-Methyl-2-oxobutanoate + H2O  (cytosol)
   Genes: ABO48829.1

2. 5,10-Methylenetetrahydrofolate:3-methyl-2-oxobutanoate hydroxymethyltransferase (rxn00912_c0), EC 2.1.2.11
   H2O + 3-Methyl-2-oxobutanoate + 5-10-Methylenetetrahydrofolate <=> Tetrahydrofolate + 2-Dehydropantoate  (cytosol)
   Genes: ABO48709.1 or ABO50313.1

3. (R)-Pantoate:NADP+ 2-oxidoreductase (rxn01790_c0), EC 1.1.1.169
   Pantoate + NADP <=> 2-Dehydropantoate + NADPH + H+  (cytosol)
   Genes: ABO49857.1

4. CoA:apo-[acyl-carrier-protein] pantetheinephosphotransferase (rxn06023_c0), EC 2.7.8.-, 2.7.8.7
   apo-ACP + CoA <=> Adenosine 3-5-bisphosphate + ACP  (cytosol)
   Genes: ABO51372.1

5. ATP:pantothenate 4'-phosphotransferase (rxn12510_c0), EC 2.7.1.33
   PAN + ATP => ADP + H+ + 4-phosphopantothenate  (cytosol)
   Genes: ABO48720.1 or ABO50316.1

6. (R)-4'-Phosphopantothenate:L-cysteine ligase (rxn09177_c0), EC 6.3.2.5
   CTP + L-Cysteine + 4-phosphopantothenate => (R)-4'-Phosphopantothenoyl-L-cysteine + PPi + CMP + 2 H+  (cytosol)
   Genes: ABO50229.1

7. N-[(R)-4'-Phosphopantothenoyl]-L-cysteine carboxy-lyase (rxn02341_c0), EC 4.1.1.36
   H+ + (R)-4'-Phosphopantothenoyl-L-cysteine => CO2 + Phosphopantetheine  (cytosol)
   Genes: ABO50229.1

8. ATP:pantetheine-4'-phosphate adenylyltransferase (rxn02175_c0), EC 2.7.7.3
   Phosphopantetheine + ATP => PPi + Dephospho-CoA  (cytosol)
   Genes: ABO50601.1

9. ATP:dephospho-CoA 3'-phosphotransferase (rxn00100_c0), EC 2.7.1.24
   Dephospho-CoA + ATP => ADP + CoA + H+  (cytosol)
   Genes: ABO50124.1

10. (R)-4'-Phosphopantothenate:L-cysteine ligase (rxn12512_c0), EC 6.3.2.5, 6.3.2.51
   ATP + L-Cysteine + 4-phosphopantothenate => PPi + AMP + 2 H+ + (R)-4'-Phosphopantothenoyl-L-cysteine  (cytosol)
   Genes: ABO50229.1

11. ATP:pantothenate 4'-phosphotransferase (rxn03047_c0), EC 2.7.1.33
   N-Pantothenoylcysteine + ATP => ADP + H+ + (R)-4'-Phosphopantothenoyl-L-cysteine  (cytosol)
   Genes: ABO48720.1 or ABO50316.1

12. ATP:pantothenate 4'-phosphotransferase (rxn02128_c0), EC 2.7.1.33, 2.7.1.34
   Pantetheine + ATP => ADP + H+ + Phosphopantetheine  (cytosol)
   Genes: ABO48720.1 or ABO50316.1